Pathway: Homologous recombination - Rhodococcus sp. WB9
KEGG pathway rhwb03440
Organism: Rhodococcus sp. WB9 (Prokaryotes > Bacteria > Actinomycetota > Rhodococcus)
Genes are placed on KEGG's reference pathway by orthology. The organism may not use every step.
Class: Genetic Information Processing > Replication and repair

[Genes]
  FND50_24955: single-stranded DNA-binding protein [K03111]
  FND50_35460: single-stranded DNA-binding protein [K03111]
  recF (FND50_00670): (GenBank) DNA replication/repair protein RecF [K03629]
  recO (FND50_24115): (GenBank) DNA repair protein RecO [K03584]
  recR (FND50_03295): (GenBank) recombination protein RecR [K06187]
  recA (FND50_16045): (GenBank) recombinase RecA [K03553]
  polA (FND50_22920): (GenBank) DNA polymerase I [K02335; EC 2.7.7.7]
  ruvA (FND50_16700): (GenBank) Holliday junction branch migration protein RuvA [K03550]
  ruvB (FND50_16705): (GenBank) Holliday junction branch migration DNA helicase RuvB [K03551; EC 5.6.2.4]
  ruvC (FND50_16695): (GenBank) crossover junction endodeoxyribonuclease RuvC [K01159; EC 3.1.21.10]
  recG (FND50_15115): (GenBank) ATP-dependent DNA helicase RecG [K03655; EC 5.6.2.4]
  FND50_27370: AAA family ATPase [K03582; EC 3.1.11.5]
  recC (FND50_27375): (GenBank) exodeoxyribonuclease V subunit gamma [K03583; EC 3.1.11.5]
  recD (FND50_27365): (GenBank) exodeoxyribonuclease V subunit alpha [K03581; EC 3.1.11.5]
  dnaE (FND50_23320): (GenBank) DNA polymerase III subunit alpha [K02337; EC 2.7.7.7]
  FND50_00660: DNA polymerase III subunit beta [K02338; EC 2.7.7.7]
  FND50_03225: DNA polymerase III subunit gamma and tau [K02343; EC 2.7.7.7]
  FND50_24400: DNA polymerase III subunit delta [K02340; EC 2.7.7.7]
  FND50_04000: DNA polymerase III subunit delta' [K02341; EC 2.7.7.7]
  FND50_08285: 3'-5' exonuclease [K02342; EC 2.7.7.7]
  FND50_23605: DEDD exonuclease domain-containing protein [K02342; EC 2.7.7.7]
  FND50_27340: 3'-5' exonuclease [K02342; EC 2.7.7.7]
  FND50_17895: primosomal protein N' [K04066; EC 5.6.2.4]
